Psychrobacter_cryohalolentis_S24_bc20_testmultiplegenomes (TheMEMOLab/SalmonMicrobialGenomeAtlas_SMGA): Benzoate degradation
Organism: Psychrobacter cryohalolentis
7 reactions and 20 genes.
The model file names no subsystems; reactions are grouped by the subsystem or pathway that their identifiers have in BiGG, VMH, KEGG or MetaCyc, so a group may be only a fragment of its pathway.

1. 4 Carboxymuconolactone carboxy lyase, EC 4.1.1.44
   H+ + 2c25dho -> CO2 + 5-Oxo-4,5-dihydrofuran-2-acetate  (cytosol)
   Genes: Psychrobacter_cryohalolentis_S24_bc20__testmultiplegenomes.RAST.CDS.817

2. 4 carboxymethylbut 3 en 4 olide enol lactonohydrolase, EC 3.1.1.24
   H2O + 5-Oxo-4,5-dihydrofuran-2-acetate -> H+ + 3-Oxoadipate  (cytosol)
   Genes: Psychrobacter_cryohalolentis_S24_bc20__testmultiplegenomes.RAST.CDS.823 or Psychrobacter_cryohalolentis_S24_bc20__testmultiplegenomes.RAST.CDS.1388 or Psychrobacter_cryohalolentis_S24_bc20__testmultiplegenomes.RAST.CDS.1040

3. Succinyl CoA 3 oxoadipate CoA transferase, EC 2.8.3.6
   5 H+ + Succinyl-CoA + 3-Oxoadipate <-> Succinate + 3-Oxoadipyl-CoA  (cytosol)
   Genes: Psychrobacter_cryohalolentis_S24_bc20__testmultiplegenomes.RAST.CDS.1736 or Psychrobacter_cryohalolentis_S24_bc20__testmultiplegenomes.RAST.CDS.1737 or (Psychrobacter_cryohalolentis_S24_bc20__testmultiplegenomes.RAST.CDS.1391 or Psychrobacter_cryohalolentis_S24_bc20__testmultiplegenomes.RAST.CDS.1043) or (Psychrobacter_cryohalolentis_S24_bc20__testmultiplegenomes.RAST.CDS.1042 or Psychrobacter_cryohalolentis_S24_bc20__testmultiplegenomes.RAST.CDS.1390)

4. R05621, EC 1.14.12.10
   H+ + O2 + NADH + Benzoate -> NAD+ + Cis-1,2-Dihydroxycyclohexa-3,5-diene-1-carboxylate  (cytosol)
   Genes: (Psychrobacter_cryohalolentis_S24_bc20__testmultiplegenomes.RAST.CDS.1396 or Psychrobacter_cryohalolentis_S24_bc20__testmultiplegenomes.RAST.CDS.1047) or (Psychrobacter_cryohalolentis_S24_bc20__testmultiplegenomes.RAST.CDS.1048 or Psychrobacter_cryohalolentis_S24_bc20__testmultiplegenomes.RAST.CDS.1397) or (Psychrobacter_cryohalolentis_S24_bc20__testmultiplegenomes.RAST.CDS.1046 or Psychrobacter_cryohalolentis_S24_bc20__testmultiplegenomes.RAST.CDS.1395)

5. 1R 6S 1 6 dihydroxycyclohexa 2 4 diene 1 carboxylate NAD plus oxidoreductase decarboxylating, EC 1.3.1.25
   NAD+ + Cis-1,2-Dihydroxycyclohexa-3,5-diene-1-carboxylate -> CO2 + NADH + Catechol  (cytosol)
   Genes: Psychrobacter_cryohalolentis_S24_bc20__testmultiplegenomes.RAST.CDS.1045 or Psychrobacter_cryohalolentis_S24_bc20__testmultiplegenomes.RAST.CDS.1394

6. Catechol oxygen 1 2 oxidoreductasedecyclizing, EC 1.13.11.1
   O2 + Catechol -> 2 H+ + Cis,cis-Muconate  (cytosol)
   Genes: Psychrobacter_cryohalolentis_S24_bc20__testmultiplegenomes.RAST.CDS.1398 or Psychrobacter_cryohalolentis_S24_bc20__testmultiplegenomes.RAST.CDS.1049

7. R05622, EC 1.14.12.10
   H+ + O2 + NADPH + Benzoate -> NADP+ + Cis-1,2-Dihydroxycyclohexa-3,5-diene-1-carboxylate  (cytosol)
   Genes: (Psychrobacter_cryohalolentis_S24_bc20__testmultiplegenomes.RAST.CDS.1396 or Psychrobacter_cryohalolentis_S24_bc20__testmultiplegenomes.RAST.CDS.1047) or (Psychrobacter_cryohalolentis_S24_bc20__testmultiplegenomes.RAST.CDS.1397 or Psychrobacter_cryohalolentis_S24_bc20__testmultiplegenomes.RAST.CDS.1048)

Genes: Psychrobacter_cryohalolentis_S24_bc20__testmultiplegenomes.RAST.CDS.1045, Psychrobacter_cryohalolentis_S24_bc20__testmultiplegenomes.RAST.CDS.1394, Psychrobacter_cryohalolentis_S24_bc20__testmultiplegenomes.RAST.CDS.1398, Psychrobacter_cryohalolentis_S24_bc20__testmultiplegenomes.RAST.CDS.1049, Psychrobacter_cryohalolentis_S24_bc20__testmultiplegenomes.RAST.CDS.1736, Psychrobacter_cryohalolentis_S24_bc20__testmultiplegenomes.RAST.CDS.1737, Psychrobacter_cryohalolentis_S24_bc20__testmultiplegenomes.RAST.CDS.1391, Psychrobacter_cryohalolentis_S24_bc20__testmultiplegenomes.RAST.CDS.1043, Psychrobacter_cryohalolentis_S24_bc20__testmultiplegenomes.RAST.CDS.1042, Psychrobacter_cryohalolentis_S24_bc20__testmultiplegenomes.RAST.CDS.1390, Psychrobacter_cryohalolentis_S24_bc20__testmultiplegenomes.RAST.CDS.823, Psychrobacter_cryohalolentis_S24_bc20__testmultiplegenomes.RAST.CDS.1388, Psychrobacter_cryohalolentis_S24_bc20__testmultiplegenomes.RAST.CDS.1040, Psychrobacter_cryohalolentis_S24_bc20__testmultiplegenomes.RAST.CDS.817, Psychrobacter_cryohalolentis_S24_bc20__testmultiplegenomes.RAST.CDS.1396, Psychrobacter_cryohalolentis_S24_bc20__testmultiplegenomes.RAST.CDS.1047, Psychrobacter_cryohalolentis_S24_bc20__testmultiplegenomes.RAST.CDS.1048, Psychrobacter_cryohalolentis_S24_bc20__testmultiplegenomes.RAST.CDS.1397, Psychrobacter_cryohalolentis_S24_bc20__testmultiplegenomes.RAST.CDS.1046, Psychrobacter_cryohalolentis_S24_bc20__testmultiplegenomes.RAST.CDS.1395